Biosynthesis of nucleotide sugars - Sphingomonas glaciei
KEGG pathway sglc01250
Organism: Sphingomonas glaciei (Prokaryotes > Bacteria > Alphaproteobacteria > Sphingomonas)
The steps and any description are KEGG's general ones. This genome's genes are matched to them by orthology.
Class: Pathway map

## UDP-MurNAc biosynthesis, Fru-6P => UDP-MurNAc (module M00995, complete in this genome)
1) D-Fructose 6-phosphate => D-Glucosamine 6-phosphate. L-Glutamine + D-Fructose 6-phosphate <=> L-Glutamate + D-Glucosamine 6-phosphate (R00768, EC 2.6.1.16). Catalysed by glutamine---fructose-6-phosphate transaminase (isomerizing): glmS (M1K48_01845).
2) D-Glucosamine 6-phosphate => alpha-D-Glucosamine 1-phosphate. alpha-D-Glucosamine 1-phosphate <=> D-Glucosamine 6-phosphate (R02060, EC 5.4.2.10). Catalysed by phosphoglucosamine mutase: glmM (M1K48_04360).
3) alpha-D-Glucosamine 1-phosphate => N-Acetyl-alpha-D-glucosamine 1-phosphate. Acetyl-CoA + alpha-D-Glucosamine 1-phosphate <=> CoA + N-Acetyl-alpha-D-glucosamine 1-phosphate (R05332, EC 2.3.1.157). Catalysed by bifunctional UDP-N-acetylglucosamine pyrophosphorylase / glucosamine-1-phosphate N-acetyltransferase: glmU (M1K48_01840).
4) N-Acetyl-alpha-D-glucosamine 1-phosphate => UDP-N-acetyl-alpha-D-glucosamine. UTP + N-Acetyl-alpha-D-glucosamine 1-phosphate <=> Diphosphate + UDP-N-acetyl-alpha-D-glucosamine (R00416, EC 2.7.7.23). Catalysed by bifunctional UDP-N-acetylglucosamine pyrophosphorylase / glucosamine-1-phosphate N-acetyltransferase: glmU.
5) UDP-N-acetyl-alpha-D-glucosamine => UDP-N-acetyl-3-(1-carboxyvinyl)-D-glucosamine. Phosphoenolpyruvate + UDP-N-acetyl-alpha-D-glucosamine <=> UDP-N-acetyl-3-(1-carboxyvinyl)-D-glucosamine + Orthophosphate (R00660, EC 2.5.1.7). Catalysed by UDP-N-acetylglucosamine 1-carboxyvinyltransferase: murA (M1K48_12235).
6) UDP-N-acetyl-3-(1-carboxyvinyl)-D-glucosamine => UDP-N-acetylmuramate. UDP-N-acetylmuramate + NAD+ <=> UDP-N-acetyl-3-(1-carboxyvinyl)-D-glucosamine + NADH + H+ (R03191, EC 1.3.1.98). Catalysed by UDP-N-acetylmuramate dehydrogenase: murB (M1K48_12615). Alternatively: UDP-N-acetylmuramate + NADP+ <=> UDP-N-acetyl-3-(1-carboxyvinyl)-D-glucosamine + NADPH + H+ (R03192, EC 1.3.1.98). Catalysed by UDP-N-acetylmuramate dehydrogenase: murB.

## dTDP-L-Rha biosynthesis, Glc-1P => dTDP-L-Rha (module M00793, complete in this genome)
1) D-Glucose 1-phosphate => dTDP-glucose. dTTP + D-Glucose 1-phosphate <=> Diphosphate + dTDP-glucose (R02328, EC 2.7.7.24). Catalysed by glucose-1-phosphate thymidylyltransferase: rfbA (M1K48_00160).
2) dTDP-glucose => dTDP-4-oxo-6-deoxy-D-glucose. dTDP-glucose <=> dTDP-4-oxo-6-deoxy-D-glucose + H2O (R06513, EC 4.2.1.46). Catalysed by dTDP-glucose 4,6-dehydratase: rfbB (M1K48_00150).
3) dTDP-4-oxo-6-deoxy-D-glucose <=> dTDP-4-dehydro-beta-L-rhamnose (R06514, EC 5.1.3.13). Catalysed by dTDP-4-dehydrorhamnose 3,5-epimerase: rfbC (M1K48_00145).
4) dTDP-4-dehydro-beta-L-rhamnose => dTDP-L-rhamnose. dTDP-L-rhamnose + NADP+ <=> dTDP-4-dehydro-beta-L-rhamnose + NADPH + H+ (R02777, EC 1.1.1.133). Catalysed by dTDP-4-dehydrorhamnose reductase: rfbD (M1K48_00155), M1K48_08470.

## UDP-GalNAcA biosynthesis, UDP-GlcNAc => UDP-GalNAcA (module M01036, complete in this genome)
1) UDP-N-acetyl-alpha-D-glucosamine => UDP-N-acetyl-2-amino-2-deoxy-D-glucuronate. UDP-N-acetyl-alpha-D-glucosamine + 2 NAD+ + H2O <=> UDP-N-acetyl-2-amino-2-deoxy-D-glucuronate + 2 NADH + 2 H+ (R00421, EC 1.1.1.136). Catalysed by UDP-N-acetyl-D-glucosamine/UDP-N-acetyl-D-galactosamine dehydrogenase: M1K48_04715.
2) UDP-N-acetyl-2-amino-2-deoxy-D-glucuronate <=> UDP-N-acetyl-D-galactosaminuronic acid (R08706, EC 5.1.3.45). Catalysed by UDP-N-acetylglucosamine/UDP-N-acetyl-alpha-D-glucosaminouronate 4-epimerase: M1K48_03690.
3) From the substrate of step 1: UDP-N-acetyl-alpha-D-glucosamine <=> UDP-N-acetyl-D-galactosamine (R00418, EC 5.1.3.7). Catalysed by UDP-N-acetylglucosamine/UDP-N-acetyl-alpha-D-glucosaminouronate 4-epimerase: M1K48_03690.
4) UDP-N-acetyl-D-galactosamine => UDP-N-acetyl-D-galactosaminuronic acid. UDP-N-acetyl-D-galactosamine + 2 NAD+ + H2O <=> UDP-N-acetyl-D-galactosaminuronic acid + 2 NADH + 2 H+ (R06894, EC 1.1.1.-). Catalysed by UDP-N-acetyl-D-glucosamine/UDP-N-acetyl-D-galactosamine dehydrogenase: M1K48_04715.

## GDP-Man biosynthesis, Fru-6P => GDP-Man (module M01000, complete in this genome)
1) D-Fructose 6-phosphate <=> D-Mannose 6-phosphate. D-Mannose 6-phosphate <=> D-Fructose 6-phosphate (R00772, EC 5.3.1.8). Catalysed by mannose-1-phosphate guanylyltransferase / mannose-6-phosphate isomerase: M1K48_08250.
2) D-Mannose 6-phosphate <=> D-Mannose 1-phosphate (R01818, EC 5.4.2.8). Catalysed by phosphomannomutase: M1K48_08585.
3) D-Mannose 1-phosphate => GDP-mannose. GTP + D-Mannose 1-phosphate <=> Diphosphate + GDP-mannose (R00885, EC 2.7.7.13). Catalysed by mannose-1-phosphate guanylyltransferase / mannose-6-phosphate isomerase: M1K48_08250.

## UDP-GlcA/GalA biosynthesis, UDP-Glc => UDP-GlcA => UDP-GalA (module M00999, complete in this genome)
1) UDP-glucose => UDP-glucuronate. UDP-glucose + H2O + 2 NAD+ <=> UDP-glucuronate + 2 NADH + 2 H+ (R00286, EC 1.1.1.22). Catalysed by UDPglucose 6-dehydrogenase: M1K48_01905.
2) UDP-glucuronate <=> UDP-D-galacturonate (R01385, EC 5.1.3.6). Catalysed by UDP-glucuronate 4-epimerase: M1K48_01900.

## UDP-Galf biosynthesis, UDP-Glc => UDP-Galf (module M01004, complete in this genome)
1) UDP-glucose <=> UDP-alpha-D-galactose (R00291, EC 5.1.3.2). Catalysed by UDP-glucose 4-epimerase: galE (M1K48_09180).
2) UDP-alpha-D-galactose <=> UDP-alpha-D-galactofuranose (R00505, EC 5.4.99.9). Catalysed by UDP-galactopyranose mutase: glf (M1K48_08465).

## CMP-KDO biosynthesis, ribulose-5P => CMP-KDO (module M00063, partly present)
1) D-Ribulose 5-phosphate => D-Arabinose 5-phosphate. D-Arabinose 5-phosphate <=> D-Ribulose 5-phosphate (R01530, EC 5.3.1.13). Catalysed by arabinose-5-phosphate isomerase: M1K48_00060.
2) D-Arabinose 5-phosphate => 3-Deoxy-D-manno-octulosonate 8-phosphate. 3-Deoxy-D-manno-octulosonate 8-phosphate + Orthophosphate <=> Phosphoenolpyruvate + D-Arabinose 5-phosphate + H2O (R03254, EC 2.5.1.55). Catalysed by 2-dehydro-3-deoxyphosphooctonate aldolase (KDO 8-P synthase): kdsA (M1K48_00130).
3) 3-Deoxy-D-manno-octulosonate 8-phosphate => 3-Deoxy-D-manno-octulosonate. Reaction R03350. No gene is listed for this step.
4) 3-Deoxy-D-manno-octulosonate => CMP-3-deoxy-D-manno-octulosonate. CTP + 3-Deoxy-D-manno-octulosonate <=> Diphosphate + CMP-3-deoxy-D-manno-octulosonate (R03351, EC 2.7.7.38). Catalysed by 3-deoxy-manno-octulosonate cytidylyltransferase (CMP-KDO synthetase): M1K48_00065.

## UDP-MurNAc biosynthesis, anhMurNAc => UDP-MurNAc (module M00996, partly present)
1) 1,6-Anhydro-N-acetyl-beta-muramate => N-Acetylmuramic acid 6-phosphate. Reaction R12755. No gene is listed for this step.
2) N-Acetylmuramic acid 6-phosphate => N-Acetylmuramate. Reaction R11785. No gene is listed for this step.
3) N-Acetylmuramate => N-Acetylmuramic acid alpha-1-phosphate. N-Acetylmuramate + ATP <=> N-Acetylmuramic acid alpha-1-phosphate + ADP (R11024, EC 2.7.1.221). Catalysed by N-acetylmuramate 1-kinase: M1K48_02355.
4) N-Acetylmuramic acid alpha-1-phosphate => UDP-N-acetylmuramate. N-Acetylmuramic acid alpha-1-phosphate + UTP <=> UDP-N-acetylmuramate + Diphosphate (R11025, EC 2.7.7.99). Catalysed by N-acetyl-alpha-D-muramate 1-phosphate uridylyltransferase: M1K48_02360.

## Further reactions
* dTDP-4-oxo-6-deoxy-D-glucose => dTDP-4-amino-4,6-dideoxy-D-galactose. dTDP-4-amino-4,6-dideoxy-D-galactose + 2-Oxoglutarate <=> dTDP-4-oxo-6-deoxy-D-glucose + L-Glutamate (R04438, EC 2.6.1.59). Catalysed by dTDP-4-amino-4,6-dideoxygalactose transaminase: rffA (M1K48_04690).
* D-Glucose 1-phosphate => UDP-glucose. UTP + D-Glucose 1-phosphate <=> Diphosphate + UDP-glucose (R00289, EC 2.7.7.9). Catalysed by UTP--glucose-1-phosphate uridylyltransferase: galU (M1K48_11455).
* UDP-glucuronate => UDP-D-xylose. UDP-glucuronate <=> UDP-D-xylose + CO2 (R01384, EC 4.1.1.35). Catalysed by UDP-glucuronate decarboxylase: M1K48_01870.
* UDP-N-acetyl-alpha-D-glucosamine <=> UDP-N-acetyl-D-mannosamine (R00420, EC 5.1.3.14). Catalysed by UDP-N-acetylglucosamine 2-epimerase (non-hydrolysing): wecB (M1K48_00420).
* alpha-D-Glucose 6-phosphate <=> D-Fructose 6-phosphate (R13199, EC 5.3.1.9). Catalysed by glucose-6-phosphate isomerase: pgi (M1K48_06010).
* UDP-L-arabinose <=> UDP-L-arabinofuranose (R09009, EC 5.4.99.9). Catalysed by UDP-galactopyranose mutase: glf.
* N-Acetyl-D-glucosamine => N-Acetyl-alpha-D-glucosamine 1-phosphate. N-Acetyl-D-glucosamine + ATP <=> N-Acetyl-alpha-D-glucosamine 1-phosphate + ADP (R08968, EC 2.7.1.162, 2.7.1.-). Catalysed by N-acetylmuramate 1-kinase: M1K48_02355.
* D-Fructose => D-Fructose 6-phosphate. ATP + D-Fructose <=> ADP + D-Fructose 6-phosphate (R00760, EC 2.7.1.4). Catalysed by fructokinase: M1K48_00245.

## Modules complete in this genome
* dTDP-L-Rha biosynthesis, Glc-1P => dTDP-L-Rha (M00793)
* UDP-GlcNAc biosynthesis, prokaryotes, Fru-6P => UDP-GlcNAc (M00909)
* UDP-MurNAc biosynthesis, Fru-6P => UDP-MurNAc (M00995)
* UDP-GalNAcA biosynthesis, UDP-GlcNAc => UDP-GalNAcA (M01036)
* UDP-GlcA/GalA biosynthesis, UDP-Glc => UDP-GlcA => UDP-GalA (M00999)
* UDP-Galf biosynthesis, UDP-Glc => UDP-Galf (M01004)
* GDP-Man biosynthesis, Fru-6P => GDP-Man (M01000)
